One subsystem of . (ModelSEED/MicrobiomeNotebooks), a genome-scale metabolic model of Anaerotruncus colihominis DSM 17241: 12 reactions and 2 genes.
The model file names no subsystems; reactions are grouped by the subsystem or pathway that their identifiers have in BiGG, VMH, KEGG or MetaCyc, so a group may be only a fragment of its pathway.

- CoA + 3-Oxooctanoyl-CoA → Acetyl-CoA + Hexanoyl-CoA in the cytosol. Hexanoyl-CoA:acetyl-CoA C-acyltransferase (EC 2.3.1.16), encoded by NOEGFN_10485.
- Acetyl-CoA + Butyryl-CoA ⇌ CoA + 3-Oxohexanoyl-CoA in the cytosol. butanoyl-CoA:acetyl-CoA C-butanoyltransferase (EC 2.3.1.16, 2.3.1.9), encoded by NOEGFN_10485 or NOEGFN_10485.
- (S)-Hydroxydecanoyl-CoA ⇌ H2O + (2E)-Decenoyl-CoA in the cytosol. (S)-Hydroxydecanoyl-CoA hydro-lyase (EC 4.2.1.17, 4.2.1.74), encoded by NOEGFN_10480.
- (S)-3-Hydroxydodecanoyl-CoA ⇌ H2O + (2E)-Dodecenoyl-CoA in the cytosol. (S)-3-Hydroxydodecanoyl-CoA hydro-lyase (EC 4.2.1.17, 4.2.1.74), encoded by NOEGFN_10480.
- (S)-3-Hydroxyhexadecanoyl-CoA ⇌ H2O + (2E)-Hexadecenoyl-CoA in the cytosol. (S)-3-Hydroxyhexadecanoyl-CoA hydro-lyase (EC 4.2.1.17, 4.2.1.74), encoded by NOEGFN_10480.
- CoA + 3-Oxodecanoyl-CoA → Acetyl-CoA + Octanoyl-CoA in the cytosol. Octanoyl-CoA:acetyl-CoA C-acyltransferase (EC 2.3.1.16), encoded by NOEGFN_10485.
- CoA + 3-Oxopalmitoyl-CoA → Acetyl-CoA + Myristoyl-CoA in the cytosol. myristoyl-CoA:acetylCoA C-myristoyltransferase (EC 2.3.1.155, 2.3.1.16), encoded by NOEGFN_10485.
- (S)-Hydroxyoctanoyl-CoA ⇌ H2O + (2E)-Octenoyl-CoA in the cytosol. (S)-Hydroxyoctanoyl-CoA hydro-lyase (EC 4.2.1.17, 4.2.1.74), encoded by NOEGFN_10480.
- CoA + 3-Oxododecanoyl-CoA → Acetyl-CoA + Decanoyl-CoA in the cytosol. Decanoyl-CoA:acetyl-CoA C-acyltransferase (EC 2.3.1.16), encoded by NOEGFN_10485.
- (S)-3-Hydroxytetradecanoyl-CoA ⇌ H2O + (2E)-Tetradecenoyl-CoA in the cytosol. (S)-3-Hydroxytetradecanoyl-CoA hydro-lyase (EC 4.2.1.17, 4.2.1.74), encoded by NOEGFN_10480.
- (S)-Hydroxyhexanoyl-CoA ⇌ H2O + (2E)-Hexenoyl-CoA in the cytosol. (S)-Hydroxyhexanoyl-CoA hydro-lyase (EC 4.2.1.-, 4.2.1.17, 4.2.1.74), encoded by NOEGFN_10480.
- CoA + 3-Oxotetradecanoyl-CoA → Acetyl-CoA + Lauroyl-CoA in the cytosol. Lauroyl-CoA:acetyl-CoA C-acyltransferase (EC 2.3.1.16), encoded by NOEGFN_10485.

Genes: NOEGFN_10485, NOEGFN_10480

Subsystem: Fatty acid elongation